One subsystem of L_lactis_3A (DriesClose/Validation-PaRMMoSaHN), a genome-scale metabolic model of an organism or community that the file does not name: 6 reactions and 3 genes.

1. N-(omega)-Hydroxyarginine,NADPH:oxygen oxidoreductase, EC 1.14.13.39
   2 O2 + NADPH + 2 N-(omega)-Hydroxyarginine -> 2 H2O + H+ + NADP + 2 Citrulline + 2 NO  (cytosol)
   Genes: EABAIN_01315

2. L-Citrulline:L-aspartate ligase (AMP-forming), EC 6.3.4.5
   ATP + Citrulline + L-Aspartate -> PPi + 2 H+ + AMP + L-Argininosuccinate  (cytosol)
   Genes: EABAIN_00530

3. 2-(Nomega-L-arginino)succinate arginine-lyase (fumarate-forming), EC 4.3.2.1
   L-Argininosuccinate <-> L-Arginine + Fumarate  (cytosol)
   Genes: EABAIN_00535

4. L-Arginine,NADPH:oxygen oxidoreductase (nitric-oxide-forming), EC 1.14.13.39
   3 O2 + NADPH + 2 L-Arginine -> 2 H2O + H+ + NADP + 2 Citrulline + 2 NO  (cytosol)
   Genes: EABAIN_01315

5. L-Arginine,NADPH:oxygen oxidoreductase (N-(omega)-hydroxyarginine-forming), EC 1.14.13.39
   H+ + O2 + NADPH + L-Arginine -> H2O + NADP + N-(omega)-Hydroxyarginine  (cytosol)
   Genes: EABAIN_01315

6. L-Arginine,NADPH:oxygen oxidoreductase (nitric-oxide-forming), EC 1.14.13.39
   H+ + 4 O2 + 3 NADPH + 2 L-Arginine -> 4 H2O + 3 NADP + 2 Citrulline + 2 NO  (cytosol)
   Genes: EABAIN_01315

Genes: EABAIN_01315, EABAIN_00535, EABAIN_00530

Subsystem: nitric oxide biosynthesis II (mammals)